Selenoamino acid metabolism in Salmonella enterica subsp enterica serovar Newport str SL317
Subsystem of AGORA2 Salmonella enterica subsp enterica serovar Newport str SL317, a genome-scale metabolic model of Salmonella enterica subsp enterica serovar Newport str SL317, version 2.01. It holds 3 reactions and 5 genes.

1. Se-Adenosylselenohomocysteine Hydrolase, EC 3.3.1.1
   H2O + Se-Adenosylselenohomocysteine → Adenosine + Selenohomocysteine  (cytosol)
   Genes: WP_001007166.1

2. Selenophosphate Synthase, EC 2.7.9.3
   ATP + H2O + Selenide → AMP + phosphate + Selenophosphate  (cytosol)
   Genes: SNSL317_RS11540 or (WP_000205251.1 or WP_000434523.1)

3. selenocysteine synthase, EC 2.9.1.1
   Selenophosphate + L-Seryl-tRNA(Sec) → H+ + phosphate + L-Selenocysteinyl-tRNA(Sec)  (cytosol)
   Genes: WP_000933984.1

Genes: WP_001007166.1, WP_000933984.1, SNSL317_RS11540, WP_000205251.1, WP_000434523.1